Sialic Acid Metabolism in Pseudomonas aeruginosa PAO1
Subsystem of Pseudomonas_aeruginosa_PAO1_SEED_model (yw595/SEED), a genome-scale metabolic model of Pseudomonas aeruginosa PAO1. It holds 4 reactions and 3 genes.

reaction | equation | compartment | EC | gene rule | PMID
Acetyl-CoA:D-glucosamine-1-phosphate N-acetyltransferase | Acetyl-CoA + D-Glucosamine1-phosphate -> CoA + H+ + N-Acetyl-D-glucosamine1-phosphate | cytosol | 2.3.1.4 | peg.5549 | -
UTP:N-acetyl-alpha-D-glucosamine-1-phosphate uridylyltransferase | UTP + N-Acetyl-D-glucosamine1-phosphate <-> PPi + UDP-N-acetylglucosamine | cytosol | 2.7.7.23 | peg.5549 | -
UDP-N-acetyl-D-glucosamine 2-epimerase | UDP-N-acetylglucosamine <-> UDP-N-acetyl-D-mannosamine | cytosol | 5.1.3.14 | peg.3148 | -
D-Glucosamine 1-phosphate 1,6-phosphomutase | D-Glucosamine1-phosphate <-> D-Glucosamine phosphate | cytosol | 5.4.2.2 | peg.4747 | -

Genes: peg.5549, peg.3148, peg.4747